Arginine and proline metabolism in Enterococcus faecalis E1Sol
Subsystem of AGORA2 Enterococcus faecalis E1Sol, a genome-scale metabolic model of Enterococcus faecalis E1Sol, version 2.01. It holds 24 reactions and 39 genes.

1. 5-deoxyadenosine nuclosidase
   5-Deoxyadenosine + H2O → 5-deoxyribose + Adenine  (cytosol)

2. Adenosylmethionine Decarboxylase, EC 4.1.1.50
   S-Adenosyl-L-methionine + H+ → S-Adenosylmethioninamine + CO2  (cytosol)
   Rhea 15984; KEGG R00178; MetaNetX MNXR95455

3. Agmantine deiminase, EC 3.5.3.12
   agmatinium(2+) + H2O → N-Carbamoylputrescine + Ammonium  (cytosol)
   Genes: EFJG_RS10000 or WP_002364800.1
   MetaNetX MNXR81576

4. Arginine deiminase, EC 3.5.3.6
   L-arginine + H2O → L-citrulline + Ammonium  (cytosol)
   Genes: (EFJG_RS12230 or WP_002356129.1) or (EFJG_RS12230 or WP_002356129.1)
   MetaNetX MNXR81722

5. Carbamate kinase, EC 2.7.2.2
   ATP + CO2 + Ammonium ⇌ ADP + Carbamoyl phosphate + 2 H+  (cytosol)
   Genes: EFJG_RS10005 or EFJG_RS12240 or WP_002373405.1 or WP_002362589.1 or EFJG_RS14505 or EFJG_RS08990
   MetaNetX MNXR81878

6. N-acetylornithine carbamoyltransferase, EC 2.1.3.9
   N(2)-acetyl-L-ornithine + Carbamoyl phosphate → N-Acetyl-L-citrulline + phosphate  (cytosol)
   Genes: WP_002374841.1 or EFJG_RS17700
   MetaNetX MNXR8742

7. L-Erythro-4-Hydroxyglutamate:2-Oxoglutarate Aminotransferase, EC 2.6.1.1
   2-Oxoglutarate + erythro-4-hydroxy-L-glutamate(1-) → 4-hydroxy-2-oxoglutarate(2-) + L-glutamate  (cytosol)
   Genes: EFJG_RS10700 or WP_002355768.1 or WP_002374357.1 or EFJG_RS12290 or EFJG_RS15220
   MetaNetX MNXR33771

8. 2-dehydro-3-deoxy-phosphogluconate aldolase, EC 4.1.2.14
   4-hydroxy-2-oxoglutarate(2-) ⇌ glyoxylate + Pyruvate  (cytosol)
   Genes: ((EFJG_RS07210 or EFJG_RS09155) and (EFJG_RS09155 or EFJG_RS07210)) or (EFJG_RS09155 or EFJG_RS07210)
   MetaNetX MNXR1487

9. glutamate 5-kinase, EC 2.7.2.11
   ATP + L-glutamate → ADP + L-Glutamate 5-phosphate  (cytosol)
   Genes: 565647.5.1063.peg
   MetaNetX MNXR32778

10. Glutamate-5-semialdehyde dehydrogenase, reversible, EC 1.2.1.41
   L-Glutamate 5-phosphate + H+ + NADPH ⇌ L-Glutamate 5-semialdehyde + NADP+ + phosphate  (cytosol)
   Genes: 565647.5.1062.peg
   MetaNetX MNXR2454

11. ornithine transacetylase, EC 2.3.1.35
   N(2)-acetyl-L-ornithine + L-glutamate ⇌ N-acetyl-L-glutamate(2-) + Ornithine  (cytosol)
   Genes: 565647.5.121_17.peg or 565647.5.2541_17.peg
   MetaNetX MNXR32051

12. L-Arginine:glycine amidinotransferase
   4-Aminobutanoate + L-arginine ⇌ 4-Guanidinobutanoate + Ornithine  (cytosol)
   Genes: EFJG_RS11600

13. 4-Guanidinobutanoate amidinohydrolase
   4-Guanidinobutanoate + H2O ⇌ 4-Aminobutanoate + Urea  (cytosol)
   Genes: EFJG_RS0106360 or EFJG_RS08965 or EFJG_RS0106365 or EFJG_RS09010

14. ornithine cyclodeaminase, EC 4.3.1.12
   Ornithine → Ammonium + L-proline  (cytosol)
   Genes: 565647.5.1140.peg
   MetaNetX MNXR83536

15. L-ProlineNADP+ 5-oxidoreductase, EC 1.5.1.2
   NADP+ + L-proline ⇌ 1-Pyrroline-5-carboxylate + 2 H+ + NADPH  (cytosol)
   Genes: EFJG_RS11030 or WP_002373563.1 or WP_002374337.1 or EFJG_RS15020
   MetaNetX MNXR7299

16. L-ProlineNAD+ 5-Oxidoreductase, EC 1.5.1.2, 1.5.99.8
   NAD+ + L-proline → 1-Pyrroline-5-carboxylate + 2 H+ + NADH  (cytosol)
   Genes: EFJG_RS15020 or WP_002373563.1 or WP_002374337.1 or EFJG_RS11030
   Rhea 14108; KEGG R01248; MetaNetX MNXR102303

17. ornithine transaminase, EC 2.6.1.13
   2-Oxoglutarate + Ornithine → L-Glutamate 5-semialdehyde + L-glutamate  (cytosol)
   MetaNetX MNXR32050

18. gamma-glutamyl-gamma aminobutyric acid dehydrogenase, EC 1.2.1.-
   gamma-glutamyl-gamma-butyraldehyde + H2O + NADP+ ⇌ gamma-glutamyl-gamma aminobutyric acid + 2 H+ + NADPH  (cytosol)
   Genes: WP_002375149.1 or EFJG_RS19340
   MetaNetX MNXR2598

19. Gamma-glutamyl-gamma aminobutyric acid dehydrogenase, NAD, EC 1.2.1.-
   gamma-glutamyl-gamma-butyraldehyde + H2O + NAD+ ⇌ gamma-glutamyl-gamma aminobutyric acid + 2 H+ + NADH  (cytosol)
   Genes: EFJG_RS19340 or WP_002375149.1
   MetaNetX MNXR85589

20. Glutathionylspermidine amidase, EC 3.5.1.78
   Glutathionylspermidine + H2O → Reduced glutathione + Spermidine  (cytosol)
   Genes: WP_002389547.1
   MetaNetX MNXR2822

21. Spermidine:putrescine 4-aminobutyltransferase
   Putrescine + Spermidine ⇌ trimethylenediaminium + Homospermidine  (cytosol)
   Genes: WP_002373169.1 or WP_025186876.1

22. Putrescine:putrescine 4-aminobutyltransferase (ammonia-forming)
   2 Putrescine ⇌ Homospermidine + Ammonium  (cytosol)
   Genes: WP_025186876.1 or WP_002373169.1

23. methylthioadenosine nucleosidase, EC 3.2.2.16
   5-Methylthioadenosine + H2O → 5-Methylthio-D-ribose + Adenine  (cytosol)
   Genes: EFJG_RS13710 and EFJG_RS13710
   MetaNetX MNXR3638

24. Succinylarginine dihydrolase, EC 2.6.1.69
   2 H2O + 2 H+ + N2-Succinyl-L-arginine → CO2 + 2 Ammonium + N2-Succinyl-L-ornithine  (cytosol)
   Genes: EFJG_RS12230 or WP_002356129.1
   MetaNetX MNXR84149